SRR9274939.asm1 (Gibbons-Lab/2021_microbiome_course_data): Nicotinate and nicotinamide metabolism
Organism: an organism or community that the file does not name
3 reactions and 2 genes.
The model file names no subsystems; reactions are grouped by the subsystem or pathway that their identifiers have in BiGG, VMH, KEGG or MetaCyc, so a group may be only a fragment of its pathway.

- L-Aspartate + NAD+ => 2 H+ + Iminoaspartate + NADH in the cytosol. L-aspartate oxidase (EC 1.4.1.21), encoded by k141_60_126.
- L-Aspartate + NADP+ => 2 H+ + Iminoaspartate + NADPH in the cytosol. L-aspartate oxidase (EC 1.4.1.21), encoded by k141_60_126.
- H+ + Nicotinate + 5-Phospho-alpha-D-ribose 1-diphosphate <=> Nicotinate D-ribonucleotide + Diphosphate in the cytosol. NAPRTase (rev) (EC 2.4.2.11), encoded by k141_65_1.

Genes: k141_60_126, k141_65_1